One subsystem of Model Exported from COBRA Toolbox (emilpaulitz/PCM), a genome-scale metabolic model of an organism or community that the file does not name: 3 reactions and 2 genes.

reaction | equation | compartment | EC | gene rule | PMID
ATP:UDP phosphotransferase | Adenosine 5-triphosphate + Uridine diphosphate + 0.00284732 prot_G01480 -> Adenosine 5-diphosphate + Uridine triphosphate | chloroplast | 2.7.4.6 | ATYo_0_5G61860 | -
ATP:UMP phosphotransferase (reversible) | Adenosine 5-diphosphate + Uridine diphosphate + 1.17539 prot_Q9LSA9 -> Adenosine 5-triphosphate + Uridine 5-phosphate | chloroplast | 2.7.4.14, 2.7.4.22 | At3g18680 | -
ATP:UMP phosphotransferase | Adenosine 5-triphosphate + Uridine 5-phosphate + 1.17539 prot_Q9LSA9 -> Adenosine 5-diphosphate + Uridine diphosphate | chloroplast | 2.7.4.14, 2.7.4.22 | At3g18680 | -

Subsystem: MetaCyc:UTP and CTP de novo biosynthesis